Phenylpropanoid biosynthesis in Salmonella enterica subsp enterica serovar Infantis str SARB27
Subsystem of AGORA2 Salmonella enterica subsp enterica serovar Infantis str SARB27, a genome-scale metabolic model of Salmonella enterica subsp enterica serovar Infantis str SARB27, version 2.01. It holds 4 reactions and 2 genes.

1. Coniferyl aldehyde:NADP oxidoreductase (CALDHOR)
   Coniferaldehyde + H2O + NADP+ <=> Ferulate + 2 H+ + NADPH  (cytosol)
   Genes: SEENIN0B_RS13070 or WP_000173208.1

2. Coniferyl aldehyde:NAD oxidoreductase (CALDOR)
   Coniferaldehyde + H2O + NAD+ <=> Ferulate + 2 H+ + NADH  (cytosol)
   Genes: SEENIN0B_RS13070 or WP_000173208.1

3. sinapoyl aldehyde:NADP oxidoreductase (SALDOR)
   H2O + NADP+ + Sinapaldehyde <=> 2 H+ + NADPH + Sinapate  (cytosol)
   Genes: SEENIN0B_RS13070 or WP_000173208.1

4. sinapoyl aldehyde:NAD oxidoreductase (SPLALDOR)
   H2O + NAD+ + Sinapaldehyde <=> 2 H+ + NADH + Sinapate  (cytosol)
   Genes: WP_000173208.1 or SEENIN0B_RS13070

Genes: SEENIN0B_RS13070, WP_000173208.1